One subsystem of Model Exported from COBRA Toolbox (jensenlab/BacterAI), a genome-scale metabolic model of an organism or community that the file does not name: 7 reactions and 7 genes.
The model file names no subsystems; reactions are grouped by the subsystem or pathway that their identifiers have in BiGG, VMH, KEGG or MetaCyc, so a group may be only a fragment of its pathway.

reaction | equation | compartment | EC | gene rule | PMID
sn-Glycerol-3-phosphate:NAD+ 2-oxidoreductase | NADH + H+ + Glycerone-phosphate -> NAD + Glycerol-3-phosphate | cytosol | 1.1.1.94 | SMU_323 | -
CDPdiacylglycerol:sn-glycerol-3-phosphate 3-phosphatidyltransferase | Glycerol-3-phosphate + CDP-diacylglycerol -> CMP + Phosphatidylglycerophosphate | cytosol | 2.7.8.5 | SMU_2151 | -
Phosphatidylglycerophosphate phosphohydrolase | H2O + Phosphatidylglycerophosphate -> Phosphate + H+ + Phosphatidylglycerol | cytosol | 3.1.3.27 | SMU_Gap3 | -
cardiolipin synthase | 2 Phosphatidylglycerol -> Glycerol + Cardiolipin | cytosol | 2.7.8.- | SMU_988 | -
CTP:phosphatidate cytidyltransferase | CTP + 1,2-diacyl-sn-glycerol 3-phosphate -> PPi + H+ + CDP-diacylglycerol | cytosol | 2.7.7.41 | SMU_1785 or SMU_1593c | -
sn-Glycero-3-phosphoethanolamine glycerophosphohydrolase | H2O + Glycerophosphoethanolamine -> H+ + Glycerol-3-phosphate + Ethanolamine | cytosol | 3.1.4.46 | SMU_724 | -
sn-Glycero-3-phosphocholine glycerophosphohydrolase | H2O + Glycerophosphocholine -> H+ + Glycerol-3-phosphate + Choline | cytosol | 3.1.4.46 | SMU_724 | -

Genes: SMU_323, SMU_1785, SMU_1593c, SMU_2151, SMU_Gap3, SMU_988, SMU_724

Subsystem: Glycerophospholipid metabolism